One subsystem of Path2Models BMID000000140832, a genome-scale metabolic model of Dinoroseobacter shibae (strain DFL 12): 2 reactions and 2 genes.
The model assigns no subsystems; reactions are grouped by the KEGG pathway of their KEGG reaction, so a group may be only a fragment of its pathway. Arrows are two-way because the pipeline did not curate directions.

1. R05506, EC 2.3.1.-, 2.3.1.16
   CoA + 3-oxo-3-phenylpropionyl-CoA ⇌ acetyl-CoA(4-) + benzoyl-CoA  (intracellular)
   Genes: Dshi_3817

2. R05440, EC 1.14.12.-
   H(+) + NADH(2-) + ethylbenzene + dioxygen ⇌ cis-1,2-dihydro-3-ethylcatechol + NAD(+)  (intracellular)
   Genes: Dshi_0114

Subsystem: Ethylbenzene degradation